OptFlux repository model iAF692: Arginine and proline metabolism
Organism: an organism that the file does not name
19 reactions.
The model file names no subsystems; reactions are grouped by the subsystem or pathway that their identifiers have in BiGG, VMH, KEGG or MetaCyc, so a group may be only a fragment of its pathway.

1. 5 -methylthioadenosine phosphorylase (MTAP), EC 2.4.2.28
   5-Methylthioadenosine + Phosphate -> 5-Methylthio-5-deoxy-D-ribose 1-phosphate + Adenine  (cytosol)

2. ornithine cyclodeaminase (ORNCD), EC 4.3.1.12
   Ornithine -> Ammonium + L-Proline  (cytosol)

3. Ornithine Decarboxylase (ORNDC), EC 4.1.1.17
   H+ + Ornithine -> CO2 + Putrescine  (cytosol)

4. 4-aminobutyrate transaminase (ABTA), EC 2.6.1.19
   4-Aminobutanoate + 2-Oxoglutarate -> L-Glutamate + Succinic semialdehyde  (cytosol)

5. glutamate 5-kinase (GLU5K), EC 2.7.2.11
   ATP + L-Glutamate -> ADP + L-Glutamate 5-phosphate  (cytosol)

6. glutamate-5-semialdehyde dehydrogenase (G5SD2), EC 1.2.1.41
   L-Glutamate 5-phosphate + H+ + Nicotinamide adenine dinucleotide - reduced -> L-Glutamate 5-semialdehyde + Nicotinamide adenine dinucleotide + Phosphate  (cytosol)

7. N-acetylglutamate synthase (ACGS), EC 2.3.1.1
   Acetyl-CoA + L-Glutamate -> N-Acetyl-L-glutamate + Coenzyme A + H+  (cytosol)

8. acetylglutamate kinase (ACGK), EC 2.7.2.8
   N-Acetyl-L-glutamate + ATP -> N-Acetyl-L-glutamyl 5-phosphate + ADP  (cytosol)

9. N-acetyl-g-glutamyl-phosphate reductase (AGPR), EC 1.2.1.38
   N-Acetyl-L-glutamate 5-semialdehyde + Nicotinamide adenine dinucleotide phosphate + Phosphate <-> N-Acetyl-L-glutamyl 5-phosphate + H+ + Nicotinamide adenine dinucleotide phosphate - reduced  (cytosol)

10. acetylornithine transaminase (ACOTA), EC 2.6.1.11
   N2-Acetyl-L-ornithine + 2-Oxoglutarate <-> N-Acetyl-L-glutamate 5-semialdehyde + L-Glutamate  (cytosol)

11. succinate-semialdehyde dehydrogenase NAD (SSALx), EC 1.2.1.16, 1.2.1.24
   H2O + Nicotinamide adenine dinucleotide + Succinic semialdehyde -> 2 H+ + Nicotinamide adenine dinucleotide - reduced + Succinate  (cytosol)

12. succinate-semialdehyde dehydrogenase NADP (SSALy), EC 1.2.1.16, 1.2.1.79
   H2O + Nicotinamide adenine dinucleotide phosphate + Succinic semialdehyde -> 2 H+ + Nicotinamide adenine dinucleotide phosphate - reduced + Succinate  (cytosol)

13. pyrroline-5-carboxylate reductase (P5CRx), EC 1.5.1.2, 1.5.99.8
   1-Pyrroline-5-carboxylate + 2 H+ + Nicotinamide adenine dinucleotide - reduced -> Nicotinamide adenine dinucleotide + L-Proline  (cytosol)

14. carbamoyl-phosphate synthase glutamine-hydrolysing (CBPS), EC 6.3.5.5
   2 ATP + L-Glutamine + H2O + Bicarbonate -> 2 ADP + Carbamoyl phosphate + L-Glutamate + 2 H+ + Phosphate  (cytosol)

15. ornithine carbamoyltransferase (OCBT), EC 2.1.3.3
   Carbamoyl phosphate + Ornithine <-> L-Citrulline + H+ + Phosphate  (cytosol)

16. argininosuccinate synthase (ARGSS), EC 6.3.4.5
   L-Aspartate + ATP + L-Citrulline -> AMP + N omega - L-Arginino succinate + H+ + Diphosphate  (cytosol)

17. argininosuccinate lyase (ARGSL), EC 4.3.2.1
   N omega - L-Arginino succinate <-> L-Arginine + Fumarate  (cytosol)

18. arginine decarboxylase (ARGDC), EC 4.1.1.19
   L-Arginine + H+ -> Agmatine + CO2  (cytosol)

19. _agmatinase (AGMT), EC 3.5.3.11
   Agmatine + H2O -> Putrescine + Urea  (cytosol)